Path2Models BMID000000141549: Starch and sucrose metabolism
Organism: Aquifex aeolicus (strain VF5)
12 reactions and 12 genes.
The model assigns no subsystems; reactions are grouped by the KEGG pathway of their KEGG reaction, so a group may be only a fragment of its pathway. Arrows are two-way because the pipeline did not curate directions.

- beta-D-fructofuranose 6-phosphate(2-) <-> alpha-D-glucose 6-phosphate(2-) in the intracellular. alpha-D-Glucose 6-phosphate ketol-isomerase (EC 5.3.1.9), encoded by aq_750. KEGG R02740.
- alpha-D-glucose 6-phosphate(2-) <-> alpha-D-glucose 1-phosphate(2-) in the intracellular. alpha-D-Glucose 1-phosphate 1,6-phosphomutase (EC 5.4.2.10, 5.4.2.2, 5.4.2.5, 5.4.2.6, 5.4.2.8), encoded by MetaCyc_GJBH_371_MONOMER. KEGG R00959.
- H(+) + diphosphate(3-) + UDP-D-glucose(2-) <-> H(+) + UTP (3-) + alpha-D-glucose 1-phosphate(2-) in the intracellular. UTP:alpha-D-glucose-1-phosphate uridylyltransferase (EC 2.7.7.9), encoded by aq_1705 or MetaCyc_GJBH_1219_MONOMER. KEGG R00289.
- linear maltodextrin + alpha-D-glucose 1-phosphate(2-) <-> starch + phosphate in the intracellular. 1,4-alpha-D-Glucan:orthophosphate alpha-D-glucosyltransferase (EC 2.4.1.1), encoded by aq_717. KEGG R02111, R06185.
- linear maltodextrin <-> starch in the intracellular. 1,4-alpha-D-Glucan:1,4-alpha-D-glucan 6-alpha-D-(1,4-alpha-D-glucano)-transferase (EC 2.4.1.18), encoded by aq_722. KEGG R02110, R06186.
- H(+) + ATP + alpha-D-glucose 1-phosphate(2-) <-> diphosphate(3-) + ADP-D-glucose in the intracellular. ATP:alpha-D-glucose-1-phosphate adenylyltransferase (EC 2.7.7.27), encoded by MetaCyc_GJBH_517_MONOMER. KEGG R00948.
- linear maltodextrin + ADP <-> ADP-D-glucose + linear maltodextrin in the intracellular. ADP-glucose:1,4-alpha-D-glucan 4-alpha-D-glucosyltransferase (EC 2.4.1.21), encoded by aq_721. KEGG R02421, R06049.
- maltose <-> D-glucopyranose + linear maltodextrin in the intracellular. 1,4-alpha-D-Glucan:1,4-alpha-D-glucan 4-alpha-D-glycosyltransferase (EC 2.4.1.25), encoded by aq_723. KEGG R05196, R06069.
- maltose + H2O <-> 2 alpha-D-glucose in the intracellular. maltose glucohydrolase (EC 3.2.1.20), encoded by aq_723. KEGG R00028, R06084.
- H2O + UDP-D-glucose(2-) + 2 NAD(+) <-> 3 H(+) + 2 NADH(2-) + UDP-alpha-D-glucuronate(3-) in the intracellular. UDP-glucose:NAD+ 6-oxidoreductase (EC 1.1.1.22), encoded by aq_024. KEGG R00286.
- H2O + Cellulose <-> cellobiose + Cellulose in the intracellular. 1,4-(1,3;1,4)-beta-D-Glucan 4-glucanohydrolase (EC 3.2.1.4, 3.2.1.91), encoded by aq_1401. KEGG R02886.
- UDP + Cellulose <-> UDP-D-glucose(2-) + Cellulose in the intracellular. UDP-glucose:glycogen 4-alpha-D-glucosyltransferase (EC 2.4.1.12), encoded by aq_1407. KEGG R02889, R06023.